One subsystem of AGORA2 Escherichia coli EC1736, a genome-scale metabolic model of Escherichia coli EC1736, version 2.01: 3 reactions and 2 genes.

- 3-Hydroxy-OPC4-CoA + NAD+ <-> 3-Oxo-OPC4-CoA + H+ + NADH in the cytosol. 3-Hydroxy-OPC4-CoA :NAD+ Oxidoreductase, encoded by ECEC1736_RS03165 or ECEC1736_RS10930.
- 3-Hydroxy-OPC6-CoA + NAD+ <-> 3-Oxo-OPC6-CoA + H+ + NADH in the cytosol. 3-Hydroxy-OPC6-CoA:NAD+ Oxidoreductase, encoded by ECEC1736_RS03165 or ECEC1736_RS10930.
- 3-Hydroxy-OPC8-CoA + NAD+ <-> 3-Oxo-OPC8-CoA + H+ + NADH in the cytosol. 3-Hydroxy-OPC8-CoA:NAD+ Oxidoreductase, encoded by ECEC1736_RS10930 or ECEC1736_RS03165.

Subsystem: Fatty acid biosynthesis